Folate biosynthesis in Pseudomonas fluorescens F113
Subsystem of Path2Models BMID000000141042, a genome-scale metabolic model of Pseudomonas fluorescens F113. It holds 27 reactions and 30 genes.
The model assigns no subsystems; reactions are grouped by the KEGG pathway of their KEGG reaction, so a group may be only a fragment of its pathway. Arrows are two-way because the pipeline did not curate directions.

1. dihydrofolate:NAD+ oxidoreductase, EC 1.5.1.3
   H(+) + NADH(2-) + folate ⇌ dihydrofolate(2-) + NAD(+)  (intracellular)
   Genes: PSF113_5577

2. 5,6,7,8-tetrahydrofolate:NAD+ oxidoreductase, EC 1.5.1.3
   H(+) + NADH(2-) + dihydrofolate(2-) ⇌ (6S)-5,6,7,8-tetrahydrofolate + NAD(+)  (intracellular)
   Genes: PSF113_4877 or PSF113_5577

3. 5,6,7,8-tetrahydrofolate:NAD+ oxidoreductase, EC 1.5.1.3
   2 H(+) + 2 NADH(2-) + folate ⇌ (6S)-5,6,7,8-tetrahydrofolate + 2 NAD(+)  (intracellular)
   Genes: PSF113_5577

4. 5,6,7,8-tetrahydrofolate:NADP+ oxidoreductase, EC 1.5.1.3
   H(+) + dihydrofolate(2-) + NADPH ⇌ NADP(+) + (6S)-5,6,7,8-tetrahydrofolate  (intracellular)
   Genes: PSF113_4877 or PSF113_5577 or MetaCyc_GJXA_3176_MONOMER

5. dihydrofolate:NADP+ oxidoreductase, EC 1.5.1.3
   H(+) + NADPH + folate ⇌ dihydrofolate(2-) + NADP(+)  (intracellular)
   Genes: PSF113_5577

6. 7,8-dihydropteroate:L-glutamate ligase (ADP-forming), EC 6.3.2.12, 6.3.2.17
   H(+) + dihydrofolate(2-) + ADP + phosphate ⇌ ATP + L-glutamate + 7,8-dihydropteroate  (intracellular)
   Genes: PSF113_1914 or MetaCyc_GJXA_1932_MONOMER

7. 2-amino-4-hydroxy-6-hydroxymethyl-7,8-dihydropteridine-diphosphate:4-aminobenzoate 2-amino-4-hydroxydihydropteridine-6-methenyltransferase, EC 2.5.1.15
   2-Amino-4-hydroxy-6-hydroxymethyl-7,8-dihydropteridine diphosphate + 4-aminobenzoate ⇌ diphosphate(3-) + 7,8-dihydropteroate  (intracellular)
   Genes: PSF113_0863 or MetaCyc_GJXA_878_MONOMER

8. 2-amino-4-hydroxy-6-hydroxymethyl-7,8-dihydropteridine:4-aminobenzoate 2-amino-4-hydroxydihydropteridine-6-methenyltransferase, EC 2.5.1.15
   H2O + 7,8-dihydropteroate ⇌ 4-aminobenzoate + 2-amino-6-(hydroxymethyl)-7,8-dihydropteridin-4-ol  (intracellular)
   Genes: PSF113_0863

9. ATP:2-amino-4-hydroxy-6-hydroxymethyl-7,8-dihydropteridine 6'-pyrophosphotransferase, EC 2.7.6.3
   H(+) + 2-Amino-4-hydroxy-6-hydroxymethyl-7,8-dihydropteridine diphosphate + AMP ⇌ ATP + 2-amino-6-(hydroxymethyl)-7,8-dihydropteridin-4-ol  (intracellular)
   Genes: PSF113_4993 or PSF113_5365

10. 2-amino-4-hydroxy-6-(D-erythro-1,2,3-trihydroxypropyl)-7,8-dihydropteridine glycolaldehyde-lyase, EC 4.1.2.25
   7,8-dihydroneopterin ⇌ glycolaldehyde + 2-amino-6-(hydroxymethyl)-7,8-dihydropteridin-4-ol  (intracellular)
   Genes: PSF113_5366

11. 4-amino-4-deoxychorismate pyruvate-lyase, EC 4.1.3.38
   H(+) + pyruvate + 4-aminobenzoate ⇌ 4-amino-4-deoxychorismate(1-)  (intracellular)
   Genes: PSF113_4144 or MetaCyc_GJXA_4171_MONOMER or MetaCyc_GJXA_4172_MONOMER

12. chorismate:L-glutamine aminotransferase, EC 2.6.1.85
   chorismate(2-) + L-glutamine zwitterion ⇌ 4-amino-4-deoxychorismate(1-) + L-glutamate  (intracellular)
   Genes: PSF113_4061 or PSF113_5638 or MetaCyc_GJXA_4126_MONOMER

13. Tetrahydrofolyl-[Glu](n):L-glutamate gamma-ligase (ADP-forming), EC 6.3.2.17
   Tetrahydrofolyl-[Glu](n) + ATP + L-glutamate ⇌ Tetrahydrofolyl-[Glu](n) + ADP + phosphate  (intracellular)
   Genes: PSF113_1914

14. Tetrahydrofolate:L-glutamate gamma-ligase (ADP-forming), EC 6.3.2.17
   ATP + (6S)-5,6,7,8-tetrahydrofolate + L-glutamate ⇌ a tetrahydrofolate-glutamate + ADP + phosphate  (intracellular)
   Genes: PSF113_1914

15. GTP 8,9-lyase (cyclic pyranopterin monophosphate-forming), EC 4.1.99.18
   H2O + GTP ⇌ diphosphate(3-) + cyclic pyranopterin monophosphate hydrate  (intracellular)
   Genes: PSF113_3784 or PSF113_4137 or PSF113_4748

16. R09395
   cyclic pyranopterin monophosphate hydrate + 2 a sulfur acceptor ⇌ Molybdopterin  (intracellular)
   Genes: PSF113_4746 or PSF113_4747

17. 5,6,7,8-tetrahydrofolate:NADP+ oxidoreductase, EC 1.5.1.3
   2 H(+) + 2 NADPH + folate ⇌ 2 NADP(+) + (6S)-5,6,7,8-tetrahydrofolate  (intracellular)
   Genes: PSF113_5577

18. 7-aminomethyl-7-carbaguanine:NADP+ oxidoreductase, EC 1.7.1.13
   3 H(+) + 7-cyano-7-deazaguanine + 2 NADPH ⇌ 7-ammoniomethyl-7-deazaguanine + 2 NADP(+)  (intracellular)
   Genes: PSF113_3962

19. GTP 8,9-hydrolase, EC 3.5.4.16
   H(+) + H2O + GTP ⇌ Formamidopyrimidine nucleoside triphosphate  (intracellular)
   Genes: PSF113_4326 or PSF113_4878

20. formamidopyrimidine nucleoside triphosphate amidohydrolase, EC 3.5.4.16
   H2O + Formamidopyrimidine nucleoside triphosphate ⇌ 2 H(+) + formate + triaminopyrimidine triphosphate  (intracellular)
   Genes: PSF113_4326 or PSF113_4878

21. 2,5-Diaminopyrimidine nucleoside triphosphate mutase, EC 3.5.4.16
   H(+) + triaminopyrimidine triphosphate ⇌ 2,5-Diamino-6-(5'-triphosphoryl-3',4'-trihydroxy-2'-oxopentyl)- amino-4-oxopyrimidine  (intracellular)
   Genes: PSF113_4326 or PSF113_4878

22. 2-Amino-4-hydroxy-6-(erythro-1,2,3-trihydroxypropyl) dihydropteridine triphosphate hydrolase, EC 3.5.4.16
   H(+) + H2O + 7,8-dihydroneopterin 3'-triphosphate(4-) ⇌ 2,5-Diamino-6-(5'-triphosphoryl-3',4'-trihydroxy-2'-oxopentyl)- amino-4-oxopyrimidine  (intracellular)
   Genes: PSF113_4326 or PSF113_4878

23. 7-carboxy-7-carbaguanine:ammonia ligase (ADP-forming), EC 6.3.4.20
   H(+) + H2O + 7-cyano-7-deazaguanine + ADP + phosphate ⇌ NH4(+) + ATP + 7-carboxy-7-deazaguanine  (intracellular)
   Genes: PSF113_0456 or PSF113_4606

24. 6-carboxy-5,6,7,8-tetrahydropterin ammonia-lyase, EC 4.3.99.3
   H(+) + 6-carboxy-5,6,7,8-tetrahydropterin ⇌ NH4(+) + 7-carboxy-7-deazaguanine  (intracellular)
   Genes: PSF113_4607

25. 2-Amino-4-hydroxy-6-(erythro-1,2,3-trihydroxypropyl) dihydropteridine triphosphate phosphohydrolase (alkaline optimum), EC 3.1.3.1
   3 H2O + 7,8-dihydroneopterin 3'-triphosphate(4-) ⇌ 2 H(+) + 3 phosphate + 7,8-dihydroneopterin  (intracellular)
   Genes: PSF113_0500 or PSF113_0888

26. 2-amino-4-hydroxy-6-(erythro-1,2,3-trihydroxypropyl) dihydropteridine triphosphate lyase, EC 4.2.3.12
   H(+) + triphosphate(4-) + 6-pyruvoyl-5,6,7,8-tetrahydropterin ⇌ H(+) + 7,8-dihydroneopterin 3'-triphosphate(4-)  (intracellular)
   Genes: PSF113_1875

27. 7,8-dihydroneopterin 3'-triphosphate acetaldehyde-lyase (6-carboxy-5,6,7,8-tetrahydropterin and triphosphate-forming), EC 4.1.2.50
   H(+) + H2O + 7,8-dihydroneopterin 3'-triphosphate(4-) ⇌ 2 H(+) + 6-carboxy-5,6,7,8-tetrahydropterin + triphosphate(4-) + acetaldehyde  (intracellular)
   Genes: PSF113_1875

Genes: PSF113_4877, PSF113_5577, MetaCyc_GJXA_3176_MONOMER, PSF113_4061, PSF113_5638, MetaCyc_GJXA_4126_MONOMER, PSF113_4144, MetaCyc_GJXA_4171_MONOMER, MetaCyc_GJXA_4172_MONOMER, PSF113_1914, MetaCyc_GJXA_1932_MONOMER, PSF113_0863, MetaCyc_GJXA_878_MONOMER, PSF113_4993, PSF113_5365, PSF113_5366, PSF113_4326, PSF113_4878, PSF113_0500, PSF113_0888, PSF113_1875, PSF113_3784, PSF113_4137, PSF113_4748, PSF113_4746, PSF113_4747, PSF113_4607, PSF113_0456, PSF113_4606, PSF113_3962